Transport in Eggerthia catenaformis OT 569 = DSM 20559
Subsystem of 999415.3 (emmamglass/ProbioticsAndWomensHealth), a genome-scale metabolic model of Eggerthia catenaformis OT 569 = DSM 20559. It holds 40 reactions.
The model file names no subsystems; reactions are grouped by the subsystem or pathway that their identifiers have in BiGG, VMH, KEGG or MetaCyc, so a group may be only a fragment of its pathway.

reaction | equation | compartment | EC | gene rule | PMID
rxn10867_c: Nicotinamide Transport | Nicotinamide [extracellular] <-> Nicotinamide [cytosol] | several | - | - | -
rxn29082_c: TRANS-RXN-227.cm | Citrulline [extracellular] <-> Citrulline [cytosol] | several | - | - | -
rxn05224_c: Riboflavin permease | Riboflavin [extracellular] <-> Riboflavin [cytosol] | several | - | - | -
rxn08186_c: calcium (Ca+2) transport via diffusion (extracellular to periplasm) | Ca2+ [extracellular] <-> Ca2+ [cytosol] | several | - | - | -
rxn05549_c: Monosaccharide-Transporting Atpase | Thyminose [extracellular] + H2O [extracellular] + ATP [cytosol] -> ADP [cytosol] + Phosphate [cytosol] + H+ [cytosol] + Thyminose [cytosol] | several | 3.6.3.17 | - | -
rxn29369_c: Trans-Rxnavi-26433.Ce.Brachyexp.2-Deoxyribose_2-Deoxyribose | Thyminose [extracellular] <-> Thyminose [cytosol] | several | - | - | -
rxn08947_c: manganese transport in via permease (no H+) | Mn2+ [extracellular] <-> Mn2+ [cytosol] | several | - | - | -
rxn46214_c: Cotransport of L-leucine and H+ | 2 H+ [extracellular] + 2 L-Leucine [extracellular] <-> 2 L-Leucine [cytosol] + 2 H+ [cytosol] | several | - | - | -
rxn09019_c: nitrite Reductase (Menaquinole-8, periplasm) | Nitrite [extracellular] + 3 Menaquinol 8 [extracellular] + H+ [extracellular] -> 3 Menaquinone 8 [cytosol] + 2 H2O [cytosol] + NH3 [cytosol] | several | - | - | -
rxn30531_c: Trithionate Reductase | Trithionate [extracellular] + Menaquinol 8 [extracellular] <-> Sulfite [cytosol] + H2S2O3 [cytosol] + Menaquinone 8 [cytosol] | several | - | - | -
rxn08241_c: cobalt (Co+2) transport via diffusion (extracellular to periplasm) | Co2+ [extracellular] <-> Co2+ [cytosol] | several | - | - | -
rxn47074_c: Cotransport of L-cysteine and H+ | 2 L-Cysteine [extracellular] + 2 H+ [extracellular] <-> 2 H+ [cytosol] + 2 L-Cysteine [cytosol] | several | - | - | -
rxn05616_c: magnesium transport in/out via permease (no H+) | Mg [extracellular] <-> Mg [cytosol] | several | 1.A.35.-.- | - | -
rxn47471_c: Cotransport of L-methionine and H+ | 2 L-Methionine [extracellular] + 2 H+ [extracellular] <-> 2 L-Methionine [cytosol] + 2 H+ [cytosol] | several | - | - | -
rxn05223_c: Biotin ABC transporter | BIOT [extracellular] + H2O [extracellular] + ATP [cytosol] -> ADP [cytosol] + Phosphate [cytosol] + H+ [cytosol] + BIOT [cytosol] | several | - | - | -
rxn32502_c: - | L-Glutamate [extracellular] + L-Proline [extracellular] <-> L-Glutamate [cytosol] + L-Proline [cytosol] | several | - | - | -
rxn44825_c: Cotransport of L-histidine and H+ | 2 H+ [extracellular] + 2 L-Histidine [extracellular] <-> 2 H+ [cytosol] + 2 L-Histidine [cytosol] | several | - | - | -
rxn08293_c: deoxyadenosine transport via diffusion (extracellular to periplasm) | Deoxyadenosine [extracellular] <-> Deoxyadenosine [cytosol] | several | - | - | -
rxn40745_c: Cotransport of L-phenylalanine and H+ | 2 L-Phenylalanine [extracellular] + 2 H+ [extracellular] <-> 2 L-Phenylalanine [cytosol] + 2 H+ [cytosol] | several | - | - | -
rxn05676_c: MAN6P transport in/out via proton symport | D-mannose-6-phosphate [extracellular] + H+ [extracellular] <-> H+ [cytosol] + D-mannose-6-phosphate [cytosol] | several | - | - | -
rxn08879_c: Mannose-6-phosphate transport via phosphate antiport (periplasm) | 2 Phosphate [extracellular] + D-mannose-6-phosphate [extracellular] <-> 2 Phosphate [cytosol] + D-mannose-6-phosphate [cytosol] | several | - | - | -
rxn29888_c: Folate Transport (Plasma Membrane) | Folate [extracellular] <-> Folate [cytosol] | several | - | - | -
rxn18585_c: Nonpolar-Amino-Acid-Transporting Atpase | L-Tryptophan [extracellular] + H2O [extracellular] + ATP [cytosol] -> ADP [cytosol] + Phosphate [cytosol] + L-Tryptophan [cytosol] + H+ [cytosol] | several | 3.6.3.22 | - | -
rxn18579_c: ATP phosphohydrolase (polar-amino-acid-importing) | H2O [extracellular] + ATP [cytosol] + L-Tyrosine [extracellular] -> ADP [cytosol] + Phosphate [cytosol] + H+ [cytosol] + L-Tyrosine [cytosol] | several | 3.6.3.21 | - | -
rxn05168_c: Nonpolar-Amino-Acid-Transporting Atpase | L-Valine [extracellular] + H2O [extracellular] + ATP [cytosol] -> ADP [cytosol] + Phosphate [cytosol] + H+ [cytosol] + L-Valine [cytosol] | several | 3.6.3.22 | - | -
rxn05177_c: Thiamine Transport Via Abc System | Thiamin [extracellular] + H2O [extracellular] + ATP [cytosol] -> ADP [cytosol] + Phosphate [cytosol] + H+ [cytosol] + Thiamin [cytosol] | several | 7.6.2.p | - | -
rxn31584_c: Light_rxn_1 | 2 NADPH [cytosol] + O2 [cytosol] + 14 H+ [cytosol] -> 2 H2O [extracellular] + 2 NADP [cytosol] + 12 H+ [extracellular] | several | - | - | -
rxn11014_c: Trans-Rxnavi-26458.Ce.Brachyexp.Deoxycytidine_Deoxycytidine | Deoxycytidine [extracellular] <-> Deoxycytidine [cytosol] | several | - | - | -
rxn12811_c: sulfate transport via sodium symport | Sulfate [extracellular] + 2 Na+ [extracellular] <-> Sulfate [cytosol] + 2 Na+ [cytosol] | several | - | - | -
rxn08233_c: Chloride/Proton Antiport | 2 Cl- [extracellular] + H+ [extracellular] <-> H+ [cytosol] + 2 Cl- [cytosol] | several | - | - | -
rxn13097_c: Vitamin B6 Transport (Plasma Membrane) | Pyridoxol [extracellular] <-> Pyridoxol [cytosol] | several | - | - | -
rxn05305_c: L-Lysine Transport Out Via Proton Antiport Reversible | L-Lysine [extracellular] + H+ [extracellular] <-> L-Lysine [cytosol] + H+ [cytosol] | several | - | - | -
rxn05226_c: D-Glucose Transport Via Pep:Pyr Pts | D-Glucose [extracellular] + Phosphoenolpyruvate [cytosol] -> Pyruvate [cytosol] + D-glucose-6-phosphate [cytosol] | several | - | - | -
rxn42058_c: Cotransport of L-glycine and H+ | 2 Glycine [extracellular] + 2 H+ [extracellular] <-> 2 Glycine [cytosol] + 2 H+ [cytosol] | several | - | - | -
rxn42988_c: Cotransport of L-serine and H+ | 2 L-Serine [extracellular] + 2 H+ [extracellular] <-> 2 L-Serine [cytosol] + 2 H+ [cytosol] | several | - | - | -
rxn08747_c: L-isoleucine transport via diffusion (extracellular to periplasm) | L-Isoleucine [extracellular] <-> L-Isoleucine [cytosol] | several | - | - | -
rxn47859_c: Cotransport of L-alanine and H+ | 2 L-Alanine [extracellular] + 2 H+ [extracellular] <-> 2 L-Alanine [cytosol] + 2 H+ [cytosol] | several | - | - | -
rxn05300_c: Trans-Rxnbwi-115637.Ce.Maizeexp.Thr_Thr | H+ [extracellular] + L-Threonine [extracellular] <-> H+ [cytosol] + L-Threonine [cytosol] | several | - | - | -
rxn05220_c: Trans-Rxnbwi-115362.Ce.Maizeexp.Asn_Asn | L-Asparagine [extracellular] <-> L-Asparagine [cytosol] | several | - | - | -
rxn27379_c: sodium independent glutamine/arginine exchange | L-Arginine [extracellular] + L-Glutamine [extracellular] <-> L-Arginine [cytosol] + L-Glutamine [cytosol] | several | - | - | -